Cardiolipin Biosynthesis CL(16:0/18:0/18:0/i-18:0) (SMP0238055)

Organism: Homo sapiens
Category: Metabolite Pathway / Metabolic

Description:
Cardiolipin (CL) is an important component of the inner mitochondrial membrane where it constitutes about 20% of the total lipid composition. It is essential for the optimal function of numerous enzymes that are involved in mitochondrial energy metabolism (Wikipedia). Cardiolipin biosynthesis occurs mainly in the mitochondria, but there also exists an alternative synthesis route for CDP-diacylglycerol that takes place in the endoplasmic reticulum. This second route may supplement this pathway. All membrane-localized enzymes are coloured dark green in the image. First, dihydroxyacetone phosphate (or glycerone phosphate) from glycolysis is used by the cytosolic enzyme glycerol-3-phosphate dehydrogenase [NAD(+)] to synthesize sn-glycerol 3-phosphate. Second, the mitochondrial outer membrane enzyme glycerol-3-phosphate acyltransferase esterifies an acyl-group to the sn-1 position of sn-glycerol 3-phosphate to form 1-acyl-sn-glycerol 3-phosphate (lysophosphatidic acid or LPA). Third, the enzyme 1-acyl-sn-glycerol-3-phosphate acyltransferase converts LPA into phosphatidic acid (PA or 1,2-diacyl-sn-glycerol 3-phosphate) by esterifying an acyl-group to the sn-2 position of the glycerol backbone. PA is then transferred to the inner mitochondrial membrane to continue cardiolipin synthesis. Fourth, magnesium-dependent phosphatidate cytidylyltransferase catalyzes the conversion of PA into CDP-diacylglycerol. Fifth, CDP-diacylglycerol--glycerol-3-phosphate 3-phosphatidyltransferase synthesizes phosphatidylglycerophosphate (PGP). Sixth, phosphatidylglycerophosphatase and protein-tyrosine phosphatase dephosphorylates PGP to form phosphatidylglycerol (PG). Last, cardiolipin synthase catalyzes the synthesis of cardiolipin by transferring a phosphatidyl group from a second CDP-diacylglycerol to PG. It requires a divalent metal cation cofactor.

Reactions among these elements:
1. Dihydroxyacetone phosphate + NADH => Glycerol 3-phosphate + NAD; enzyme: Glycerol-3-phosphate dehydrogenase [NAD(+)], cytoplasmic (GPD1)
2. LysoPA(16:0/0:0) + Stearoyl-CoA => PA(16:0/18:0) + Coenzyme A; enzyme: 1-Acyl-sn-glycerol-3-phosphate acyltransferase epsilon (AGPAT5)
3. Cytidine triphosphate + PA(16:0/18:0) => Pyrophosphate + CDP-DG(16:0/18:0); enzyme: Phosphatidate cytidylyltransferase 2 (CDS2)
4. CDP-DG(16:0/18:0) + Glycerol 3-phosphate => PGP(16:0/18:0) + Cytidine monophosphate; enzyme: CDP-diacylglycerol--glycerol-3-phosphate 3-phosphatidyltransferase, mitochondrial (PGS1)

Proteins:
Glycerol-3-phosphate dehydrogenase [NAD(+)], cytoplasmic (GPD1, P21695); 1-Acyl-sn-glycerol-3-phosphate acyltransferase epsilon (AGPAT5, Q9NUQ2); Phosphatidate cytidylyltransferase 2 (CDS2, O95674); CDP-diacylglycerol--glycerol-3-phosphate 3-phosphatidyltransferase, mitochondrial (PGS1, Q32NB8); Phosphatidylglycerophosphatase and protein-tyrosine phosphatase 1 (PTPMT1, Q8WUK0); Cardiolipin synthase (CRLS1, Q9UJA2); Glycerol-3-phosphate acyltransferase

Genes in the diagram:
GPAM

Metabolites:
CDP-DG(16:0/18:0); Coenzyme A; Cytidine monophosphate; Cytidine triphosphate; Dihydroxyacetone phosphate; Glycerol 3-phosphate; Hydrogen Ion; LysoPA(16:0/0:0); NAD; NADH; PA(16:0/18:0); PG(16:0/16:0); PGP(16:0/18:0); Phosphate; Pyrophosphate; Stearoyl-CoA; Water

References:
PMID 16678169, PMID 21173190, PMID 22409430, PMID 18238778, PMID 16460752, PMID 24549054, PMID 7772607, PMID 14702039, PMID 17974005